KBase model GCF_000157895.3: Valine, leucine and isoleucine degradation
Organism: Mycobacterium kansasii ATCC 12478
22 reactions and 72 genes.
The model file names no subsystems; reactions are grouped by the subsystem or pathway that their identifiers have in BiGG, VMH, KEGG or MetaCyc, so a group may be only a fragment of its pathway.

1. (2S,3S)-3-hydroxy-2-methylbutanoyl-CoA:NAD+ oxidoreductase (rxn02933_c0), EC 1.1.1.178, 1.1.1.35
   NAD + 2-methyl-3-hydroxy-butyryl-CoA <=> NADH + H+ + 2-Methylacetoacetyl-CoA  (cytosol)
   Genes: MKAN_RS09200 and MKAN_RS07115 and MKAN_RS21850 and MKAN_RS17415

2. acetyl-CoA:propanoyl-CoA 2-C-acetyltransferase (rxn00676_c0), EC 2.3.1.16, 2.3.1.9
   Acetyl-CoA + Propionyl-CoA <=> CoA + 2-Methylacetoacetyl-CoA  (cytosol)
   Genes: MKAN_RS09205 or (MKAN_RS05990 and fadA6 and MKAN_RS05840 and MKAN_RS09845 and MKAN_RS20545 and MKAN_RS08865 and MKAN_RS23795 and MKAN_RS09505 and MKAN_RS07165 and MKAN_RS15995 and MKAN_RS07770 and MKAN_RS09535)

3. 2-methylpropanoyl-CoA:enzyme N6-(dihydrolipoyl)lysine S-(2-methylpropanoyl)transferase (rxn01925_c0), EC 2.3.1.168
   Dihydrolipoamide + Isobutyryl-CoA <=> CoA + S-(2-Methylpropionyl)-dihydrolipoamide  (cytosol)
   Genes: MKAN_RS28680 and sucB and MKAN_RS05360

4. rxn07431 (rxn07431_c0), EC 1.2.4.4
   Lipoamide + 2-Methyl-1-hydroxypropyl-TPP <=> TPP + S-(2-Methylpropionyl)-dihydrolipoamide  (cytosol)
   Genes: pdhA and MKAN_RS05365

5. rxn07434 (rxn07434_c0), EC 1.2.4.4
   TPP + H+ + 3MOP => CO2 + 2-Methyl-1-hydroxybutyl-TPP  (cytosol)
   Genes: pdhA and MKAN_RS05365

6. rxn07435 (rxn07435_c0), EC 1.2.4.4
   Lipoamide + 2-Methyl-1-hydroxybutyl-TPP <=> TPP + S-(2-Methylbutanoyl)-dihydrolipoamide-E  (cytosol)
   Genes: pdhA and MKAN_RS05365

7. rxn07433 (rxn07433_c0), EC 1.2.4.4
   Lipoamide + 3-Methyl-1-hydroxybutyl-TPP <=> TPP + S-(3-Methylbutanoyl)-dihydrolipoamide-E  (cytosol)
   Genes: pdhA and MKAN_RS05365

8. rxn07430 (rxn07430_c0), EC 1.2.4.4
   TPP + H+ + 3-Methyl-2-oxobutanoate => CO2 + 2-Methyl-1-hydroxypropyl-TPP  (cytosol)
   Genes: pdhA and MKAN_RS05365

9. rxn07432 (rxn07432_c0), EC 1.2.4.4
   TPP + H+ + 4MOP => CO2 + 3-Methyl-1-hydroxybutyl-TPP  (cytosol)
   Genes: pdhA and MKAN_RS05365

10. 3-methylbutanoyl-CoA:enzyme N6-(dihydrolipoyl)lysine S-(3-methylbutanoyl)transferase (rxn06586_c0), EC 2.3.1.168
   Dihydrolipoamide + Isovaleryl-CoA <=> CoA + S-(3-Methylbutanoyl)-dihydrolipoamide-E  (cytosol)
   Genes: MKAN_RS28680 and MKAN_RS05360 and sucB

11. (S)-2-methylbutanoyl-CoA:enzyme N6-(dihydrolipoyl)lysine S-(2-methylbutanoyl)transferase (rxn06335_c0), EC 2.3.1.168
   Dihydrolipoamide + 2-Methylbutyryl-CoA <=> CoA + S-(2-Methylbutanoyl)-dihydrolipoamide-E  (cytosol)
   Genes: MKAN_RS28680 and MKAN_RS05360 and sucB

12. (S)-3-Hydroxyisobutyryl-CoA hydro-lyase (rxn02949_c0), EC 4.2.1.17
   H2O + Methacrylyl-CoA <=> (S)-3-Hydroxyisobutyryl-CoA  (cytosol)
   Genes: (MKAN_RS07790 and MKAN_RS15795) or (MKAN_RS18425 and MKAN_RS09870 and MKAN_RS07160 and MKAN_RS15880 and MKAN_RS13335 and MKAN_RS21740 and MKAN_RS15850 and MKAN_RS25935 and MKAN_RS23715 and MKAN_RS18625 and MKAN_RS27900 and MKAN_RS09555 and MKAN_RS08925 and MKAN_RS05805 and MKAN_RS17340 and MKAN_RS07125 and MKAN_RS27730 and MKAN_RS00005 and MKAN_RS16705 and MKAN_RS00670 and MKAN_RS22200 and MKAN_RS24355 and MKAN_RS09500 and MKAN_RS08670 and MKAN_RS11190 and MKAN_RS12835 and MKAN_RS13365 and MKAN_RS04120 and MKAN_RS00860 and MKAN_RS18615 and MKAN_RS11035 and MKAN_RS10450 and MKAN_RS19510)

13. (S)-3-Hydroxyisobutyryl-CoA hydrolase (rxn03433_c0), EC 3.1.2.4
   H2O + (S)-3-Hydroxyisobutyryl-CoA => CoA + H+ + 3-Hydroxyisobutyrate  (cytosol)
   Genes: MKAN_RS07785

14. (2S,3S)-3-Hydroxy-2-methylbutanoyl-CoA hydro-liase (rxn02934_c0), EC 4.2.1.17
   2-methyl-3-hydroxy-butyryl-CoA <=> H2O + Tiglyl-CoA  (cytosol)
   Genes: (MKAN_RS18425 and MKAN_RS09870 and MKAN_RS07160 and MKAN_RS15880 and MKAN_RS13335 and MKAN_RS21740 and MKAN_RS25935 and MKAN_RS15850 and MKAN_RS23715 and MKAN_RS18625 and MKAN_RS27900 and MKAN_RS09555 and MKAN_RS08925 and MKAN_RS05805 and MKAN_RS07125 and MKAN_RS17340 and MKAN_RS27730 and MKAN_RS00005 and MKAN_RS16705 and MKAN_RS00670 and MKAN_RS22200 and MKAN_RS24355 and MKAN_RS09500 and MKAN_RS08670 and MKAN_RS11190 and MKAN_RS12835 and MKAN_RS13365 and MKAN_RS04120 and MKAN_RS00860 and MKAN_RS18615 and MKAN_RS11035 and MKAN_RS10450 and MKAN_RS19510) or MKAN_RS09200

15. Branched-chain acyl-CoA dehydrogenase (rxn02270_c0), EC 1.3.99.12
   FADH2 + Tiglyl-CoA => FAD + H+ + 2-Methylbutyryl-CoA  (cytosol)
   Genes: MKAN_RS21355

16. Methylmalonyl-CoA epimerase (rxn01996_c0), EC 5.1.99.1
   L-methylmalonyl-CoA <=> D-methylmalonyl-CoA  (cytosol)
   Genes: mce

17. 3-Methylbutanoyl-CoA:(acceptor) 2,3-oxidoreductase (rxn02866_c0), EC 1.3.8.4, 1.3.99.10, 1.3.99.3
   FADH2 + Dimethylacryloyl-CoA => FAD + H+ + Isovaleryl-CoA  (cytosol)
   Genes: MKAN_RS21260 and MKAN_RS05610 and MKAN_RS08480 and MKAN_RS05385

18. L-Alanine:3-oxopropanoate aminotransferase (rxn02925_c0), EC 2.6.1.18
   L-Alanine + 3-Oxo-2-methylpropanoate <=> Pyruvate + L-3-Amino-isobutyrate  (cytosol)
   Genes: MKAN_RS19760

19. (R)-Methylmalonyl-CoA CoA-carbonylmutase (rxn00602_c0), EC 5.4.99.2
   L-methylmalonyl-CoA <=> Succinyl-CoA  (cytosol)
   Genes: MKAN_RS09970 and scpA

20. 3-Methylcrotonoyl-CoA:carbon-dioxide ligase (ADP-forming) (rxn02889_c0), EC 6.4.1.4
   ATP + H2CO3 + Dimethylacryloyl-CoA <=> ADP + Phosphate + H+ + 3-Methylglutaconyl-CoA  (cytosol)
   Genes: (MKAN_RS08490 and MKAN_RS05390) or (MKAN_RS20115 and MKAN_RS05395 and MKAN_RS08485)

21. L-Isoleucine:2-oxoglutarate aminotransferase (rxn01575_c0), EC 2.6.1.42
   L-Glutamate + 3MOP => 2-Oxoglutarate + L-Isoleucine  (cytosol)

22. L-leucine:NAD+ oxidoreductase(deaminating) (rxn00804_c0), EC 1.4.1.9
   NADH + NH3 + H+ + 4MOP => H2O + NAD + L-Leucine  (cytosol)

Genes: pdhA, MKAN_RS05365, MKAN_RS07785, MKAN_RS21355, MKAN_RS09200, MKAN_RS07115, MKAN_RS21850, MKAN_RS17415, MKAN_RS28680, sucB, MKAN_RS05360, MKAN_RS07790, MKAN_RS15795, MKAN_RS18425, MKAN_RS09870, MKAN_RS07160, MKAN_RS15880, MKAN_RS13335, MKAN_RS21740, MKAN_RS15850, MKAN_RS25935, MKAN_RS23715, MKAN_RS18625, MKAN_RS27900, MKAN_RS09555, MKAN_RS08925, MKAN_RS05805, MKAN_RS17340, MKAN_RS07125, MKAN_RS27730, MKAN_RS00005, MKAN_RS16705, MKAN_RS00670, MKAN_RS22200, MKAN_RS24355, MKAN_RS09500, MKAN_RS08670, MKAN_RS11190, MKAN_RS12835, MKAN_RS13365, MKAN_RS04120, MKAN_RS00860, MKAN_RS18615, MKAN_RS11035, MKAN_RS10450, MKAN_RS19510, mce, MKAN_RS21260, MKAN_RS05610, MKAN_RS08480, MKAN_RS05385, MKAN_RS19760, MKAN_RS09970, scpA, MKAN_RS08490, MKAN_RS05390, MKAN_RS20115, MKAN_RS05395, MKAN_RS08485, MKAN_RS09205, MKAN_RS05990, fadA6, MKAN_RS05840, MKAN_RS09845, MKAN_RS20545, MKAN_RS08865, MKAN_RS23795, MKAN_RS09505, MKAN_RS07165, MKAN_RS15995, MKAN_RS07770, MKAN_RS09535